One subsystem of 1403338.3 (emmamglass/Bacterial_Pathogens_GENRE_Database), a genome-scale metabolic model of Porphyromonas gingivalis A7A1-28: 5 reactions and 9 genes.
The model file names no subsystems; reactions are grouped by the subsystem or pathway that their identifiers have in BiGG, VMH, KEGG or MetaCyc, so a group may be only a fragment of its pathway.
The model names genes by KEGG entries, such as pgi:PG_1571. These are probably homologs, not this organism's own genes.

reaction | equation | compartment | EC | gene rule | PMID
Glyoxalase Ii | (R)-S-Lactoylglutathione + H2O <-> GSH + D-Lactate + H+ | cytosol | 3.1.2.6 | pgi:PG_1571 or fba:FIC_01582 or bpro:PMF13cell1_03365 or pgn:PGN_1095 or dge:Dgeo_2681 | -
(R)-S-Lactoylglutathione methylglyoxal-lyase (isomerizing) | (R)-S-Lactoylglutathione <-> 2-Oxopropanal + GSH | cytosol | 4.4.1.5 | pgn:PGN_0773 | -
Acetyl-CoA hydrolase | H2O + Acetyl-CoA -> CoA + Acetate + H+ | cytosol | 3.1.2.1 | lbi:LEPBI_I0851 | -
Malate Dehydrogenase (Oxaloacetate Decarboxylating) (Nadp+) | L-Malate + NADP <-> NADPH + CO2 + Pyruvate | cytosol | 1.1.1.40 | pgt:PGTDC60_1391 | -
Ppdk | ATP + Phosphate + Pyruvate -> PPi + AMP + Phosphoenolpyruvate + 2 H+ | cytosol | 2.7.9.1 | pgt:PGTDC60_0938 | -

Genes: pgi:PG_1571, fba:FIC_01582, bpro:PMF13cell1_03365, pgn:PGN_1095, dge:Dgeo_2681, lbi:LEPBI_I0851, pgt:PGTDC60_0938, pgt:PGTDC60_1391, pgn:PGN_0773

Subsystem: Pyruvate metabolism